One subsystem of Lactobacillus rhamnosus strain 988_LRHA (Tjmoutinho/Lactobacillus), a genome-scale metabolic model of Lacticaseibacillus rhamnosus: 3 reactions and 6 genes.
The model file names no subsystems; reactions are grouped by the subsystem or pathway that their identifiers have in BiGG, VMH, KEGG or MetaCyc, so a group may be only a fragment of its pathway.

reaction | equation | compartment | EC | gene rule | PMID
2-phenylacetamide amidohydrolase | H2O + H+ + 2-Phenylacetamide <-> NH3 + PACT | cytosol | 3.5.1.4 | 47715__SBML_DOTtSBML_DOT__peg_._1771 | -
acetaldehyde:NAD+ oxidoreductase (CoA-acetylating) | NAD + CoA + Acetaldehyde <-> NADH + Acetyl-CoA + H+ | cytosol | 1.2.1.10 | 47715__SBML_DOTtSBML_DOT__peg_._1136 | -
L-Phenylalanine:2-oxoglutarate aminotransferase | 2-Oxoglutarate + L-Phenylalanine <-> L-Glutamate + Phenylpyruvate | cytosol | 2.6.1.1, 2.6.1.5, 2.6.1.57 | (47715__SBML_DOTtSBML_DOT__peg_._1030 or 47715__SBML_DOTtSBML_DOT__peg_._1208) or (47715__SBML_DOTtSBML_DOT__peg_._1544 or 47715__SBML_DOTtSBML_DOT__peg_._2350) | -

Subsystem: Phenylalanine metabolism